One subsystem of Lactobacillus kunkeei strain LAni (Tjmoutinho/Lactobacillus), a genome-scale metabolic model of Apilactobacillus kunkeei: 16 reactions and 19 genes.
The model file names no subsystems; reactions are grouped by the subsystem or pathway that their identifiers have in BiGG, VMH, KEGG or MetaCyc, so a group may be only a fragment of its pathway.

- Oxaloacetate + ITP <=> CO2 + Phosphoenolpyruvate + IDP in the cytosol. ITP:oxaloacetate carboxy-lyase (adding ITP; phosphoenolpyruvate-forming) (EC 4.1.1.32), encoded by 148814_._11_._peg_._665.
- ATP + Pyruvate <=> ADP + Phosphoenolpyruvate + H+ in the cytosol. ATP:pyruvate 2-O-phosphotransferase (EC 2.7.1.40), encoded by 148814_._11_._peg_._732.
- 2-Phospho-D-glycerate <=> H2O + Phosphoenolpyruvate in the cytosol. 2-phospho-D-glycerate hydro-lyase (phosphoenolpyruvate-forming) (EC 4.2.1.11), encoded by 148814_._11_._peg_._376.
- NAD + Phosphate + Glyceraldehyde3-phosphate <=> NADH + H+ + 1,3-Bisphospho-D-glycerate in the cytosol. D-Glyceraldehyde-3-phosphate:NAD+ oxidoreductase(phosphorylating) (EC 1.2.1.12, 1.2.1.59), encoded by 148814_._11_._peg_._373.
- ATP + 3-Phosphoglycerate <=> ADP + 1,3-Bisphospho-D-glycerate in the cytosol. ATP:3-phospho-D-glycerate 1-phosphotransferase (EC 2.7.2.3), encoded by 148814_._11_._peg_._374.
- Oxaloacetate + GTP => CO2 + GDP + Phosphoenolpyruvate in the cytosol. GTP:oxaloacetate carboxy-lyase (adding GTP;phosphoenolpyruvate-forming) (EC 4.1.1.32), encoded by 148814_._11_._peg_._665.
- NAD + L-Lactate <=> NADH + Pyruvate + H+ in the cytosol. (S)-Lactate:NAD+ oxidoreductase (EC 1.1.1.27), encoded by (148814_._11_._peg_._288 or 148814_._11_._peg_._554) or (148814_._11_._peg_._288 or 148814_._11_._peg_._554).
- Pyruvate + TPP + H+ => CO2 + 2-Hydroxyethyl-ThPP in the cytosol. pyruvate:thiamin diphosphate acetaldehydetransferase (decarboxylating) (EC 1.2.4.1, 2.2.1.6, 4.1.1.1), encoded by 148814_._11_._peg_._162 or 148814_._11_._peg_._1200 or 148814_._11_._peg_._162.
- TPP + Acetaldehyde <=> 2-Hydroxyethyl-ThPP in the cytosol. rxn00544 (EC 4.1.1.1), encoded by 148814_._11_._peg_._162 or 148814_._11_._peg_._162.
- Glyceraldehyde3-phosphate <=> Glycerone-phosphate in the cytosol. D-glyceraldehyde-3-phosphate aldose-ketose-isomerase (EC 5.3.1.1), encoded by 148814_._11_._peg_._375.
- ATP + beta-D-Glucose <=> ADP + H+ + beta-D-Glucose 6-phosphate in the cytosol. ATP:beta-D-glucose 6-phosphotransferase (EC 2.7.1.1, 2.7.1.2), encoded by 148814_._11_._peg_._686.
- beta-D-Glucose 6-phosphate <=> D-fructose-6-phosphate in the cytosol. beta-D-Glucose 6-phosphate ketol-isomerase (EC 5.3.1.9), encoded by 148814_._11_._peg_._114.
- D-glucose-6-phosphate <=> beta-D-Glucose 6-phosphate in the cytosol. alpha-D-Glucose 6-phosphate ketol-isomerase (EC 5.1.3.15, 5.3.1.9), encoded by 148814_._11_._peg_._114.
- 2-Phospho-D-glycerate <=> 3-Phosphoglycerate in the cytosol. 2-Phospho-D-glycerate 2,3-phosphomutase (EC 5.4.2.1, 5.4.2.11, 5.4.2.12), encoded by 148814_._11_._peg_._247 or 148814_._11_._peg_._313.
- NAD + Ethanol <=> NADH + H+ + Acetaldehyde in the cytosol. Ethanol:NAD+ oxidoreductase (EC 1.1.1.1, 1.1.1.71), encoded by (148814_._11_._peg_._124 or 148814_._11_._peg_._1277 or 148814_._11_._peg_._989) or (148814_._11_._peg_._124 or 148814_._11_._peg_._1277 or 148814_._11_._peg_._989).
- Glucose-1-phosphate <=> D-glucose-6-phosphate in the cytosol. alpha-D-Glucose 1-phosphate 1,6-phosphomutase (EC 5.4.2.2, 5.4.2.5), encoded by 148814_._11_._peg_._1112 or 148814_._11_._peg_._58.

Genes: 148814_._11_._peg_._665, 148814_._11_._peg_._162, 148814_._11_._peg_._732, 148814_._11_._peg_._373, 148814_._11_._peg_._114, 148814_._11_._peg_._288, 148814_._11_._peg_._554, 148814_._11_._peg_._375, 148814_._11_._peg_._686, 148814_._11_._peg_._374, 148814_._11_._peg_._247, 148814_._11_._peg_._313, 148814_._11_._peg_._124, 148814_._11_._peg_._1277, 148814_._11_._peg_._989, 148814_._11_._peg_._1200, 148814_._11_._peg_._376, 148814_._11_._peg_._1112, 148814_._11_._peg_._58

Subsystem: Glycolysis / Gluconeogenesis